# Cardiolipin Biosynthesis CL(18:1(11Z)/16:0/18:1(9Z)/18:0) (SMP0028428, PW029305)

Organism: Homo sapiens
Category: Metabolite Pathway / Metabolic

## Description
Cardiolipin (CL) is an important component of the inner mitochondrial membrane where it constitutes about 20% of the total lipid composition. It is essential for the optimal function of numerous enzymes that are involved in mitochondrial energy metabolism. (Wikipedia) Cardiolipin biosynthesis occurs mainly in the mitochondria, but there also exists an alternative synthesis route for CDP-diacylglycerol that takes place in the endoplasmic reticulum. This second route may supplement this pathway. All membrane-localized enzymes are coloured dark green in the image. First, dihydroxyacetone phosphate (or glycerone phosphate) from glycolysis is used by the cytosolic enzyme glycerol-3-phosphate dehydrogenase [NAD(+)] to synthesize sn-glycerol 3-phosphate. Second, the mitochondrial outer membrane enzyme glycerol-3-phosphate acyltransferase esterifies an acyl-group to the sn-1 position of sn-glycerol 3-phosphate to form 1-acyl-sn-glycerol 3-phosphate (lysophosphatidic acid or LPA). Third, the enzyme 1-acyl-sn-glycerol-3-phosphate acyltransferase converts LPA into phosphatidic acid (PA or 1,2-diacyl-sn-glycerol 3-phosphate) by esterifying an acyl-group to the sn-2 position of the glycerol backbone. PA is then transferred to the inner mitochondrial membrane to continue cardiolipin synthesis. Fourth, magnesium-dependent phosphatidate cytidylyltransferase catalyzes the conversion of PA into CDP-diacylglycerol. Fifth, CDP-diacylglycerol--glycerol-3-phosphate 3-phosphatidyltransferase synthesizes phosphatidylglycerophosphate (PGP). Sixth, phosphatidylglycerophosphatase and protein-tyrosine phosphatase dephosphorylates PGP to form phosphatidylglycerol (PG). Last, cardiolipin synthase catalyzes the synthesis of cardiolipin by transferring a phosphatidyl group from a second CDP-diacylglycerol to PG. It requires a divalent metal cation cofactor.

## Reactions
1. NADH + Dihydroxyacetone phosphate + Hydrogen Ion => NAD + Glycerol 3-phosphate; enzyme: Glycerol-3-phosphate dehydrogenase [NAD(+)], cytoplasmic (GPD1)
2. Glycerol 3-phosphate + cis-Vaccenoyl-CoA => Coenzyme A + LPA(18:1(11Z)/0:0); enzyme: Glycerol-3-phosphate acyltransferase 1, mitochondrial (GPAM)
3. Palmityl-CoA + LPA(18:1(11Z)/0:0) => Coenzyme A + PA(18:1(11Z)/16:0); enzyme: 1-acyl-sn-glycerol-3-phosphate acyltransferase epsilon (AGPAT5)
4. Cytidine triphosphate + PA(18:1(11Z)/16:0) => CDP-DG(18:1(11Z)/16:0) + Pyrophosphate; enzyme: Phosphatidate cytidylyltransferase 2 (CDS2); EC 2.7.7.41
5. CDP-DG(18:1(11Z)/16:0) + Glycerol 3-phosphate => Cytidine monophosphate + PGP(18:1(11Z)/16:0); enzyme: CDP-diacylglycerol--glycerol-3-phosphate 3-phosphatidyltransferase, mitochondrial (PGS1); EC 2.7.8.5
6. Water + PGP(18:1(11Z)/16:0) => PG(18:1(11Z)/16:0) + Phosphate; enzyme: Phosphatidylglycerophosphatase and protein-tyrosine phosphatase 1 (PTPMT1)
7. PG(18:1(11Z)/16:0) + CDP-DG(18:1(9Z)/18:0) => Cytidine monophosphate + CL(18:1(11Z)/16:0/18:1(9Z)/18:0); enzyme: Cardiolipin synthase (CRLS1)

## Linked pathways
Glycolysis via Dihydroxyacetone phosphate

## Proteins
Phosphatidate cytidylyltransferase 2 (CDS2, O95674); Cardiolipin synthase (CRLS1, Q9UJA2); CDP-diacylglycerol--glycerol-3-phosphate 3-phosphatidyltransferase, mitochondrial (PGS1, Q32NB8); Glycerol-3-phosphate acyltransferase 1, mitochondrial (GPAM, Q9HCL2); Glycerol-3-phosphate dehydrogenase [NAD(+)], cytoplasmic (GPD1, P21695); Phosphatidylglycerophosphatase and protein-tyrosine phosphatase 1 (PTPMT1, Q8WUK0); 1-acyl-sn-glycerol-3-phosphate acyltransferase epsilon (AGPAT5, Q9NUQ2)

## Metabolites
CDP-DG(18:1(11Z)/16:0); CDP-DG(18:1(9Z)/18:0); CL(18:1(11Z)/16:0/18:1(9Z)/18:0); Coenzyme A; Cytidine monophosphate; Cytidine triphosphate; Dihydroxyacetone phosphate; Glycerol 3-phosphate; Hydrogen Ion; LPA(18:1(11Z)/0:0); NAD; NADH; PA(18:1(11Z)/16:0); PG(18:1(11Z)/16:0); PGP(18:1(11Z)/16:0); Palmityl-CoA; Phosphate; Pyrophosphate; Water; cis-Vaccenoyl-CoA

## References
PMID 16678169, PMID 21173190, PMID 22409430, PMID 18238778, PMID 16460752, PMID 24549054, PMID 7772607, PMID 14702039, PMID 17974005